L-serine degradation in an organism or community that the file does not name
Subsystem of bin1 (pavan-kumar-s/community_modelling), a genome-scale metabolic model of an organism or community that the file does not name. It holds 3 reactions and 4 genes.

- L-Serine => Pyruvate + NH3 in the cytosol. L-serine ammonia-lyase (EC 4.3.1.19, 4.2.1.16), encoded by NODE_1_477621_476260 or NODE_1_513373_514359 or NODE_2_210768_212132 or NODE_32_8459_10000. KEGG R00220, R00223; MetaNetX MNXR104339.
- L-Serine <=> H2O + Dehydroalanine in the cytosol. L-Serine hydro-lyase (deaminating) (EC 4.3.1.17, 4.2.1.13), encoded by NODE_1_477621_476260 or NODE_1_513373_514359 or NODE_2_210768_212132. KEGG R00590; MetaNetX MNXR104344.
- H2O + Dehydroalanine => Pyruvate + NH3 in the cytosol. 2-Aminoacrylate aminohydrolase (EC 4.3.1.17, 4.2.1.13), encoded by NODE_1_477621_476260 or NODE_1_513373_514359 or NODE_2_210768_212132. KEGG R08698; MetaNetX MNXR94778.